# Microbial metabolism in diverse environments - Streptomyces koelreuteriae (part 3 of 3)
KEGG pathway skg01120
Organism: Streptomyces koelreuteriae (Prokaryotes > Bacteria > Actinomycetota > Streptomyces)
Genes are placed on KEGG's reference pathway by orthology. The organism may not use every step.

Further reactions
- 3D-3,5/4-Trihydroxycyclohexane-1,2-dione <=> 5-Deoxy-D-glucuronate. 3D-3,5/4-Trihydroxycyclohexane-1,2-dione + H2O <=> 5-Deoxy-D-glucuronate (R08603, EC 3.7.1.22). Catalysed by 3D-(3,5/4)-trihydroxycyclohexane-1,2-dione acylhydrolase (decyclizing): iolD (KJK29_03910), iolD (KJK29_24480).
- 5-Deoxy-D-glucuronate <=> 2-Deoxy-5-keto-D-gluconic acid (R08503, EC 5.3.1.30). Catalysed by 5-deoxy-glucuronate isomerase: iolB (KJK29_03905).
- 2-Deoxy-5-keto-D-gluconic acid <=> 2-Deoxy-5-keto-D-gluconic acid 6-phosphate. 2-Deoxy-5-keto-D-gluconic acid + ATP <=> 2-Deoxy-5-keto-D-gluconic acid 6-phosphate + ADP (R05661, EC 2.7.1.92). Catalysed by 5-dehydro-2-deoxygluconokinase: iolC (KJK29_03895), iolC (KJK29_24465).
- Benzoyl phosphate <=> Benzoate. Benzoyl phosphate + H2O <=> Benzoate + Orthophosphate (R01421, EC 3.6.1.7). Catalysed by acylphosphatase: KJK29_09685.
- Cholesterol <=> Cholest-4-en-3-one. Cholesterol + Oxygen <=> Cholest-4-en-3-one + Hydrogen peroxide (R01459, EC 1.1.3.6). Catalysed by cholesterol oxidase: KJK29_13715, KJK29_28245.
- Cholest-4-en-3-one <=> Delta4-Dafachronic acid. Cholest-4-en-3-one + 6 Reduced ferredoxin + 6 H+ + 3 Oxygen <=> Delta4-Dafachronic acid + 6 Oxidized ferredoxin + 4 H2O (R11357, EC 1.14.15.29). Catalysed by cholest-4-en-3-one 26-monooxygenase: KJK29_27050.
- Delta4-Dafachronic acid <=> (25S)-3-Oxocholest-4-en-26-oyl-CoA. ATP + Delta4-Dafachronic acid + CoA <=> AMP + Diphosphate + (25S)-3-Oxocholest-4-en-26-oyl-CoA (R10770, EC 6.2.1.42). Catalysed by 3-oxocholest-4-en-26-oate---CoA ligase: KJK29_37385.
- (25S)-3-Oxocholest-4-en-26-oyl-CoA <=> 3-Oxocholest-4,24-dien-26-oyl-CoA. (25S)-3-Oxocholest-4-en-26-oyl-CoA + Acceptor <=> 3-Oxocholest-4,24-dien-26-oyl-CoA + Reduced acceptor (R13463, EC 1.3.99.-). Catalysed by 3-oxocholest-4-en-26-oyl-CoA dehydrogenase alpha subunit: KJK29_37250; 3-oxocholest-4-en-26-oyl-CoA dehydrogenase beta subunit: KJK29_18440.
- (25R)-3-Oxocholest-4-en-26-oate <=> (25R)-3-Oxocholest-4-en-26-oyl-CoA. (25R)-3-Oxocholest-4-en-26-oate + ATP + CoA <=> (25R)-3-Oxocholest-4-en-26-oyl-CoA + AMP + Diphosphate (R13461, EC 6.2.1.42). Catalysed by 3-oxocholest-4-en-26-oate---CoA ligase: KJK29_37385.
- Pyridoxine <=> Pyridoxal. Pyridoxine + NADP+ <=> Pyridoxal + NADPH + H+ (R01708, EC 1.1.1.65). Catalysed by pyridoxine 4-dehydrogenase: KJK29_01310, KJK29_16220, KJK29_37530.
- Pyridoxamine <=> Pyridoxal. Pyridoxamine + H2O + Oxygen <=> Pyridoxal + Ammonia + Hydrogen peroxide (R01710, EC 1.4.3.5). Catalysed by pyridoxamine 5'-phosphate oxidase: pdxH (KJK29_21255), KJK29_21485.
- Pyridoxine <=> Pyridoxal. Pyridoxine + Oxygen <=> Pyridoxal + Hydrogen peroxide (R01711, EC 1.4.3.5). Catalysed by pyridoxamine 5'-phosphate oxidase: pdxH, KJK29_21485.
- L-Homoserine <=> O-Phospho-L-homoserine. ATP + L-Homoserine <=> ADP + O-Phospho-L-homoserine (R01771, EC 2.7.1.39). Catalysed by homoserine kinase: KJK29_11005.
- O-Phospho-L-homoserine <=> L-Threonine. O-Phospho-L-homoserine + H2O <=> L-Threonine + Orthophosphate (R01466, EC 4.2.3.1). Catalysed by threonine synthase: KJK29_11010, KJK29_20830.
- L-Threonine <=> Glycine. L-Threonine <=> Glycine + Acetaldehyde (R00751, EC 4.1.2.48). Catalysed by threonine aldolase: KJK29_35220.
- L-Homoserine <=> L-Aspartate 4-semialdehyde. L-Homoserine + NAD+ <=> L-Aspartate 4-semialdehyde + NADH + H+ (R01773, EC 1.1.1.3). Catalysed by homoserine dehydrogenase: KJK29_11015.
- L-Homoserine <=> L-Aspartate 4-semialdehyde. L-Homoserine + NADP+ <=> L-Aspartate 4-semialdehyde + NADPH + H+ (R01775, EC 1.1.1.3). Catalysed by homoserine dehydrogenase: KJK29_11015.
- L-Homoserine <=> O-Succinyl-L-homoserine. Succinyl-CoA + L-Homoserine <=> CoA + O-Succinyl-L-homoserine (R01777, EC 2.3.1.46). Catalysed by homoserine O-acetyltransferase/O-succinyltransferase: KJK29_00520.
- Androstenedione <=> Androsta-1,4-diene-3,17-dione. Androstenedione + Acceptor <=> Androsta-1,4-diene-3,17-dione + Reduced acceptor (R09884, EC 1.3.99.4). Catalysed by 3-oxosteroid 1-dehydrogenase: KJK29_15140.
- Links 3-Hydroxy-5,9,17-trioxo-4,5:9,10-disecoandrosta-1(10),2-dien-4-oate and 3-[(3aS,4S,7aS)-7a-Methyl-1,5-dioxo-octahydro-1H-inden-4-yl]propanoate. 3-Hydroxy-5,9,17-trioxo-4,5:9,10-disecoandrosta-1(10),2-dien-4-oate + H2O <=> 3-[(3aS,4S,7aS)-7a-Methyl-1,5-dioxo-octahydro-1H-inden-4-yl]propanoate + (2Z,4Z)-2-Hydroxyhexa-2,4-dienoate (R09883, EC 3.7.1.17). Catalysed by 4,5:9,10-diseco-3-hydroxy-5,9,17-trioxoandrosta-1(10),2-diene-4-oate hydrolase: KJK29_37290.
- 3-[(3aS,4S,7aS)-7a-Methyl-1,5-dioxo-octahydro-1H-inden-4-yl]propanoate <=> 3-[(3aS,4S,7aS)-7a-Methyl-1,5-dioxo-octahydro-1H-inden-4-yl]propanoyl-CoA. ATP + 3-[(3aS,4S,7aS)-7a-Methyl-1,5-dioxo-octahydro-1H-inden-4-yl]propanoate + CoA <=> AMP + Diphosphate + 3-[(3aS,4S,7aS)-7a-Methyl-1,5-dioxo-octahydro-1H-inden-4-yl]propanoyl-CoA (R10769, EC 6.2.1.41). Catalysed by HIP---CoA ligase: KJK29_21545.
- 3-[(3aS,4S,7aS)-7a-Methyl-1,5-dioxo-octahydro-1H-inden-4-yl]propanoyl-CoA <=> 3-[(3aS,4S,5R,7aS)-5-Hydroxy-7a-methyl-1-oxooctahydro-1H-inden-4-yl]propanoyl-CoA (R13475, EC 1.1.-.-). Catalysed by hydroxylacyl dehydrogenase: KJK29_28835.
- Pectin <=> Pectate. Pectin + n H2O <=> n Methanol + Pectate (R02362, EC 3.1.1.11). Catalysed by pectinesterase: KJK29_20200, KJK29_29760, KJK29_29780.
- Pectate <=> 4-(4-Deoxy-alpha-D-gluc-4-enuronosyl)-D-galacturonate. Pectate <=> 4-(4-Deoxy-alpha-D-gluc-4-enuronosyl)-D-galacturonate + Pectate (R02361, EC 4.2.2.2). Catalysed by pectate lyase: KJK29_29740, KJK29_29775, KJK29_29785, KJK29_35115; pectate lyase: KJK29_29805, KJK29_35110.
- L-Rhamnose <=> L-Rhamnulose (R02437, EC 5.3.1.14). Catalysed by L-rhamnose isomerase / sugar isomerase: rhaI (KJK29_02145).
- L-Rhamnulose <=> L-Rhamnulose 1-phosphate. ATP + L-Rhamnulose <=> ADP + L-Rhamnulose 1-phosphate (R03014, EC 2.7.1.5). Catalysed by rhamnulokinase: KJK29_02155.
- epsilon-Caprolactone <=> 6-Hydroxyhexanoic acid. epsilon-Caprolactone + H2O <=> 6-Hydroxyhexanoic acid (R03751, EC 3.1.1.17). Catalysed by gluconolactonase: KJK29_21550.
- N-Succinyl-LL-2,6-diaminoheptanedioate <=> LL-2,6-Diaminoheptanedioate. N-Succinyl-LL-2,6-diaminoheptanedioate + H2O <=> Succinate + LL-2,6-Diaminoheptanedioate (R02734, EC 3.5.1.18). Catalysed by succinyl-diaminopimelate desuccinylase: dapE (KJK29_03695), dapE (KJK29_11935).
- LL-2,6-Diaminoheptanedioate <=> meso-2,6-Diaminoheptanedioate (R02735, EC 5.1.1.7). Catalysed by diaminopimelate epimerase: dapF (KJK29_08735).
- meso-2,6-Diaminoheptanedioate <=> L-Lysine. meso-2,6-Diaminoheptanedioate <=> L-Lysine + CO2 (R00451, EC 4.1.1.20). Catalysed by diaminopimelate decarboxylase: lysA (KJK29_00680), KJK29_02270, KJK29_07785, lysA (KJK29_11020), KJK29_22635.
- L-Fuculose 1-phosphate <=> (S)-Lactaldehyde + Glycerone phosphate. L-Fuculose 1-phosphate <=> Glycerone phosphate + (S)-Lactaldehyde (R02262, EC 4.1.2.17). Catalysed by L-fuculose-phosphate aldolase: KJK29_29980.
- D-Fructose <=> D-Fructose 1-phosphate. Protein N(pi)-phospho-L-histidine + D-Fructose <=> Protein histidine + D-Fructose 1-phosphate (R03232, EC 2.7.1.202). Catalysed by fructose PTS system EIIBC or EIIC component: KJK29_21975.
- 2-Carboxy-2,5-dihydro-5-oxofuran-2-acetate <=> 3-Carboxy-cis,cis-muconate (R03307, EC 5.5.1.2). Catalysed by 3-carboxy-cis,cis-muconate cycloisomerase: pcaB (KJK29_04510).
- 2-Carboxy-2,5-dihydro-5-oxofuran-2-acetate <=> 2-Oxo-2,3-dihydrofuran-5-acetate. 2-Carboxy-2,5-dihydro-5-oxofuran-2-acetate <=> 2-Oxo-2,3-dihydrofuran-5-acetate + CO2 (R03470, EC 4.1.1.44). Catalysed by 3-oxoadipate enol-lactonase / 4-carboxymuconolactone decarboxylase: pcaD, pcaC.
- D-Allose 6-phosphate <=> D-Allulose 6-phosphate (R09030, EC 5.3.1.6). Catalysed by ribose 5-phosphate isomerase B: KJK29_25170, KJK29_33335.
- 3-Hydroxy-3-(4-methylpent-3-en-1-yl)glutaryl-CoA <=> 7-Methyl-3-oxo-6-octenoyl-CoA. 3-Hydroxy-3-(4-methylpent-3-en-1-yl)glutaryl-CoA <=> 7-Methyl-3-oxo-6-octenoyl-CoA + Acetate (R08090, EC 4.1.3.4). Catalysed by hydroxymethylglutaryl-CoA lyase: KJK29_24145.
- 7-Methyl-3-oxo-6-octenoyl-CoA <=> 5-Methylhex-4-enoyl-CoA + Acetyl-CoA. 7-Methyl-3-oxo-6-octenoyl-CoA + CoA <=> 5-Methylhex-4-enoyl-CoA + Acetyl-CoA (R08091, EC 2.3.1.16). Catalysed by acetyl-CoA acyltransferase: KJK29_27045, KJK29_28845, KJK29_07540, KJK29_32795.
- (2E)-5-Methylhexa-2,4-dienoyl-CoA <=> 3-Hydroxy-5-methylhex-4-enoyl-CoA. (2E)-5-Methylhexa-2,4-dienoyl-CoA + H2O <=> 3-Hydroxy-5-methylhex-4-enoyl-CoA (R08093, EC 4.2.1.17). Catalysed by enoyl-CoA hydratase: KJK29_00940, KJK29_10425; 3-hydroxyacyl-CoA dehydrogenase / enoyl-CoA hydratase / 3-hydroxybutyryl-CoA epimerase: KJK29_04350.
- 3-Hydroxy-5-methylhex-4-enoyl-CoA <=> 5-Methyl-3-oxo-4-hexenoyl-CoA. 3-Hydroxy-5-methylhex-4-enoyl-CoA + NAD+ <=> 5-Methyl-3-oxo-4-hexenoyl-CoA + NADH + H+ (R08094, EC 1.1.1.35). Catalysed by 3-hydroxyacyl-CoA dehydrogenase / enoyl-CoA hydratase / 3-hydroxybutyryl-CoA epimerase: KJK29_04350.
- 5-Methyl-3-oxo-4-hexenoyl-CoA <=> 3-Methylcrotonyl-CoA. 5-Methyl-3-oxo-4-hexenoyl-CoA + CoA <=> 3-Methylcrotonyl-CoA + Acetyl-CoA (R08095, EC 2.3.1.16). Catalysed by acetyl-CoA acyltransferase: KJK29_27045, KJK29_28845, KJK29_07540, KJK29_32795.
- 2-Chloromaleylacetate <=> 2-Maleylacetate. 2-Chloromaleylacetate + NADH <=> 2-Maleylacetate + NAD+ + Cl- (R05355, EC 1.3.1.32). Catalysed by maleylacetate reductase: KJK29_04955.
- O-Phospho-L-serine <=> 3-Phosphonooxypyruvate. O-Phospho-L-serine + 2-Oxoglutarate <=> 3-Phosphonooxypyruvate + L-Glutamate (R04173, EC 2.6.1.52). Catalysed by phosphoserine aminotransferase: KJK29_10355, serC (KJK29_21150).
- 2,3,4,5-Tetrahydrodipicolinate <=> (2S,4S)-4-Hydroxy-2,3,4,5-tetrahydrodipicolinate. 2,3,4,5-Tetrahydrodipicolinate + NAD+ + H2O <=> (2S,4S)-4-Hydroxy-2,3,4,5-tetrahydrodipicolinate + NADH + H+ (R04198, EC 1.17.1.8). Catalysed by 4-hydroxy-tetrahydrodipicolinate reductase: dapB (KJK29_09030).
- 2,3,4,5-Tetrahydrodipicolinate <=> (2S,4S)-4-Hydroxy-2,3,4,5-tetrahydrodipicolinate. 2,3,4,5-Tetrahydrodipicolinate + NADP+ + H2O <=> (2S,4S)-4-Hydroxy-2,3,4,5-tetrahydrodipicolinate + NADPH + H+ (R04199, EC 1.17.1.8). Catalysed by 4-hydroxy-tetrahydrodipicolinate reductase: dapB.
- Protoanemonin <=> cis-Acetylacrylate. Protoanemonin + H2O <=> cis-Acetylacrylate (R05510, EC 3.1.1.45). Catalysed by carboxymethylenebutenolidase: KJK29_38150.
- 2-Bromomaleylacetate <=> 2-Maleylacetate. 2-Bromomaleylacetate + NADH + H+ <=> 2-Maleylacetate + NAD+ + Bromide (R07781, EC 1.3.1.32). Catalysed by maleylacetate reductase: KJK29_04955.
- 2,3,4,5-Tetrahydrodipicolinate <=> N-Succinyl-2-L-amino-6-oxoheptanedioate. Succinyl-CoA + 2,3,4,5-Tetrahydrodipicolinate + H2O <=> CoA + N-Succinyl-2-L-amino-6-oxoheptanedioate (R04365, EC 2.3.1.117). Catalysed by 2,3,4,5-tetrahydropyridine-2,6-dicarboxylate N-succinyltransferase: dapD (KJK29_29550).
- N-Succinyl-LL-2,6-diaminoheptanedioate <=> N-Succinyl-2-L-amino-6-oxoheptanedioate. N-Succinyl-LL-2,6-diaminoheptanedioate + 2-Oxoglutarate <=> N-Succinyl-2-L-amino-6-oxoheptanedioate + L-Glutamate (R04475, EC 2.6.1.17). Catalysed by acetylornithine/N-succinyldiaminopimelate aminotransferase: KJK29_31445; N-succinyldiaminopimelate aminotransferase: KJK29_16960.
- (1E,3E)-4-Hydroxybuta-1,3-diene-1,2,4-tricarboxylate <=> (1E)-4-Oxobut-1-ene-1,2,4-tricarboxylate. (1E)-4-Oxobut-1-ene-1,2,4-tricarboxylate <=> (1E,3E)-4-Hydroxybuta-1,3-diene-1,2,4-tricarboxylate (R07839, EC 5.3.2.8). Catalysed by 4-oxalomesaconate tautomerase: KJK29_03800.
- cis-4-Carboxymethylenebut-2-en-4-olide <=> 2-Maleylacetate. cis-4-Carboxymethylenebut-2-en-4-olide + H2O <=> 2-Maleylacetate (R03893, EC 3.1.1.45). Catalysed by carboxymethylenebutenolidase: KJK29_38150.
- Parathion <=> Paraoxon. Parathion + [Reduced NADPH---hemoprotein reductase] + Oxygen <=> Paraoxon + [Oxidized NADPH---hemoprotein reductase] + Sulfur + H2O (R05259, EC 1.14.14.1). Catalysed by cytochrome P450 / NADPH-cytochrome P450 reductase: KJK29_02050.
- Chloroacetaldehyde <=> Chloroacetic acid. Chloroacetaldehyde + NAD+ + H2O <=> Chloroacetic acid + NADH + H+ (R05286, EC 1.2.1.3). Catalysed by aldehyde dehydrogenase (NAD+): KJK29_12810, KJK29_16235, KJK29_27105, KJK29_30750, KJK29_36535.
- Chloroacetic acid <=> Glycolate. Chloroacetic acid + H2O <=> Glycolate + Hydrochloric acid (R05287, EC 3.8.1.2). Catalysed by 2-haloacid dehalogenase: KJK29_02525, KJK29_27545, KJK29_36545.
- trans-3-Chloro-2-propene-1-ol <=> trans-3-Chloroallyl aldehyde. trans-3-Chloro-2-propene-1-ol + NAD+ <=> trans-3-Chloroallyl aldehyde + NADH + H+ (R05233, EC 1.1.1.1). Catalysed by S-(hydroxymethyl)glutathione dehydrogenase / alcohol dehydrogenase: KJK29_27200, KJK29_30755.
- trans-3-Chloroallyl aldehyde <=> trans-3-Chloroacrylic acid. trans-3-Chloroallyl aldehyde + H2O <=> trans-3-Chloroacrylic acid + 2 H+ (R05237, EC 1.2.1.3). Catalysed by aldehyde dehydrogenase (NAD+): KJK29_12810, KJK29_16235, KJK29_27105, KJK29_30750, KJK29_36535.
- cis-3-Chloro-2-propene-1-ol <=> cis-3-Chloroallyl aldehyde. cis-3-Chloro-2-propene-1-ol + NAD+ <=> cis-3-Chloroallyl aldehyde + NADH + H+ (R05234, EC 1.1.1.1). Catalysed by S-(hydroxymethyl)glutathione dehydrogenase / alcohol dehydrogenase: KJK29_27200, KJK29_30755.
- cis-3-Chloroallyl aldehyde <=> cis-3-Chloroacrylic acid. cis-3-Chloroallyl aldehyde + H2O <=> cis-3-Chloroacrylic acid + 2 H+ (R05238, EC 1.2.1.3). Catalysed by aldehyde dehydrogenase (NAD+): KJK29_12810, KJK29_16235, KJK29_27105, KJK29_30750, KJK29_36535.
- 2,4-Dichlorophenol <=> 3,5-Dichlorocatechol. 2,4-Dichlorophenol + Oxygen + NADPH + H+ <=> 3,5-Dichlorocatechol + NADP+ + H2O (R03997, EC 1.14.13.20). Catalysed by 2,4-dichlorophenol 6-monooxygenase: KJK29_04965.
- Benzoylacetyl-CoA <=> Benzoyl-CoA. Benzoylacetyl-CoA + CoA <=> Benzoyl-CoA + Acetyl-CoA (R05506, EC 2.3.1.16). Catalysed by acetyl-CoA acyltransferase: KJK29_27045, KJK29_28845, KJK29_07540, KJK29_32795.
- 3-(3-Hydroxyphenyl)propanoic acid <=> 3-(2,3-Dihydroxyphenyl)propanoate. 3-(3-Hydroxyphenyl)propanoic acid + Oxygen + NADH + H+ <=> 3-(2,3-Dihydroxyphenyl)propanoate + H2O + NAD+ (R06786, EC 1.14.13.127). Catalysed by 3-(3-hydroxy-phenyl)propionate hydroxylase: KJK29_08850, KJK29_13360, KJK29_27300, KJK29_37285.
- Phenylpropanoate <=> cis-3-(Carboxy-ethyl)-3,5-cyclo-hexadiene-1,2-diol. Phenylpropanoate + Oxygen + NADH + H+ <=> cis-3-(Carboxy-ethyl)-3,5-cyclo-hexadiene-1,2-diol + NAD+ (R06782, EC 1.14.12.19). Catalysed by 3-phenylpropionate/trans-cinnamate dioxygenase ferredoxin reductase component: KJK29_00610, KJK29_26250, KJK29_28375; 3-phenylpropionate/trans-cinnamate dioxygenase ferredoxin component: KJK29_29510, KJK29_32400.
- 4-Chlorophenol <=> 4-Chlorocatechol. 4-Chlorophenol + Oxygen + NADPH + H+ <=> 4-Chlorocatechol + NADP+ + H2O (R05441, EC 1.14.13.20). Catalysed by 2,4-dichlorophenol 6-monooxygenase: KJK29_04965.
- cis-2-Chloro-4-carboxymethylenebut-2-en-1,4-olide <=> 2-Chloromaleylacetate. cis-2-Chloro-4-carboxymethylenebut-2-en-1,4-olide + H2O <=> 2-Chloromaleylacetate (R05511, EC 3.1.1.45). Catalysed by carboxymethylenebutenolidase: KJK29_38150.
- trans-4-Carboxymethylenebut-2-en-4-olide <=> 2-Maleylacetate. trans-4-Carboxymethylenebut-2-en-4-olide + H2O <=> 2-Maleylacetate (R06838, EC 3.1.1.45). Catalysed by carboxymethylenebutenolidase: KJK29_38150.
- (R)-Limonene <=> Limonene-1,2-epoxide. (R)-Limonene + NADH + Oxygen + H+ <=> Limonene-1,2-epoxide + NAD+ + H2O (R06398, EC 1.14.13.107). Catalysed by limonene 1,2-monooxygenase: KJK29_13150, KJK29_13510.
- 2,5-Dichloro-carboxymethylenebut-2-en-4-olide <=> 2,5-Dichloro-4-oxohex-2-enedioate. 2,5-Dichloro-carboxymethylenebut-2-en-4-olide + H2O <=> 2,5-Dichloro-4-oxohex-2-enedioate (R06835, EC 3.1.1.45). Catalysed by carboxymethylenebutenolidase: KJK29_38150.
- 2,5-Dichloro-4-oxohex-2-enedioate <=> 2-Chloro-3-oxoadipate. 2,5-Dichloro-4-oxohex-2-enedioate + 2 NADH + 2 H+ <=> 2-Chloro-3-oxoadipate + Hydrochloric acid + 2 NAD+ (R06848, EC 1.3.1.32). Catalysed by maleylacetate reductase: KJK29_04955.
- 1-Hydroxymethylnaphthalene <=> 1-Naphthaldehyde. 1-Hydroxymethylnaphthalene + NAD+ <=> 1-Naphthaldehyde + NADH + H+ (R06917, EC 1.1.1.1). Catalysed by S-(hydroxymethyl)glutathione dehydrogenase / alcohol dehydrogenase: KJK29_27200, KJK29_30755.
- (2-Naphthyl)methanol <=> 2-Naphthaldehyde. (2-Naphthyl)methanol + NAD+ <=> 2-Naphthaldehyde + NADH + H+ (R06927, EC 1.1.1.1). Catalysed by S-(hydroxymethyl)glutathione dehydrogenase / alcohol dehydrogenase: KJK29_27200, KJK29_30755.
- 2-Phenylacetamide <=> Phenylacetic acid. 2-Phenylacetamide + H2O <=> Phenylacetic acid + Ammonia (R02540, EC 3.5.1.4). Catalysed by amidase: KJK29_00395, KJK29_03065, KJK29_03390, KJK29_14600, KJK29_36185.
- Benzamide <=> Benzoate. Benzamide + H2O <=> Benzoate + Ammonia (R05590, EC 3.5.1.4). Catalysed by amidase: KJK29_00395, KJK29_03065, KJK29_03390, KJK29_14600, KJK29_36185.
- Trinitrotoluene <=> 4-Hydroxylamino-2,6-dinitrotoluene. Trinitrotoluene + 2 NADPH + 2 H+ <=> 4-Hydroxylamino-2,6-dinitrotoluene + 2 NADP+ + H2O (R08014, EC 1.-.-.-). Catalysed by N-ethylmaleimide reductase: KJK29_02725, KJK29_03050, KJK29_22725.
- 2,4-Diamino-6-nitrotoluene <=> 2,4-Diamino-6-hydroxylaminotoluene (R08034, EC 1.12.99.6). Catalysed by hydrogenase large subunit: KJK29_36300; hydrogenase small subunit: KJK29_36295.
- Trinitrotoluene <=> 4-Hydroxylamino-2,6-dinitrotoluene. Trinitrotoluene + 2 NADH + 2 H+ <=> 4-Hydroxylamino-2,6-dinitrotoluene + 2 NAD+ + H2O (R08017, EC 1.-.-.-). Catalysed by N-ethylmaleimide reductase: KJK29_02725, KJK29_03050, KJK29_22725.
- Trinitrotoluene <=> 2-Hydroxylamino-4,6-dinitrotoluene. Trinitrotoluene + 2 NADH + 2 H+ <=> 2-Hydroxylamino-4,6-dinitrotoluene + 2 NAD+ + H2O (R08042, EC 1.-.-.-). Catalysed by N-ethylmaleimide reductase: KJK29_02725, KJK29_03050, KJK29_22725.
- 5-Fluoromuconolactone <=> 2-Maleylacetate. 5-Fluoromuconolactone + H2O <=> 2-Maleylacetate + Hydrofluoric acid (R08120, EC 3.1.1.45). Catalysed by carboxymethylenebutenolidase: KJK29_38150.
- 4-Fluoromuconolactone <=> 2-Maleylacetate. 4-Fluoromuconolactone + H2O <=> 2-Maleylacetate + Hydrofluoric acid (R08121, EC 3.1.1.45). Catalysed by carboxymethylenebutenolidase: KJK29_38150.
- L-Fucose <=> L-Fucono-1,5-lactone. L-Fucose + NAD+ <=> L-Fucono-1,5-lactone + NADH + H+ (R08926, EC 1.1.1.122). Catalysed by D-threo-aldose 1-dehydrogenase: KJK29_03300.
- L-Fucono-1,5-lactone <=> L-Fuconate. L-Fucono-1,5-lactone + H2O <=> L-Fuconate (R10689, EC 3.1.1.120). Catalysed by L-fucono-1,5-lactonase: KJK29_03290.
- L-Fuconate <=> 2-Dehydro-3-deoxy-L-fuconate. L-Fuconate <=> 2-Dehydro-3-deoxy-L-fuconate + H2O (R03688, EC 4.2.1.68). Catalysed by L-fuconate dehydratase: KJK29_03310.
- 2,3,5-Trichlorodienelactone <=> 2,3,5-Trichloromaleylacetate. 2,3,5-Trichlorodienelactone + H2O <=> 2,3,5-Trichloromaleylacetate (R09136, EC 3.1.1.45). Catalysed by carboxymethylenebutenolidase: KJK29_38150.
- 2,3,5-Trichloromaleylacetate <=> 2,4-Dichloro-3-oxoadipate. 2,3,5-Trichloromaleylacetate + 2 NADH + 2 H+ <=> 2,4-Dichloro-3-oxoadipate + 2 NAD+ + Hydrochloric acid (R09137, EC 1.3.1.32). Catalysed by maleylacetate reductase: KJK29_04955.
- 2,3,5-Trichloromaleylacetate <=> 2,4-Dichloro-3-oxoadipate. 2,3,5-Trichloromaleylacetate + 2 NADPH + 2 H+ <=> 2,4-Dichloro-3-oxoadipate + 2 NADP+ + Hydrochloric acid (R09138, EC 1.3.1.32). Catalysed by maleylacetate reductase: KJK29_04955.
- 3-Chloro-2-methyldienelactone <=> 3-Chloro-2-methylmaleylacetate. 3-Chloro-2-methyldienelactone + H2O <=> 3-Chloro-2-methylmaleylacetate (R09220, EC 3.1.1.45). Catalysed by carboxymethylenebutenolidase: KJK29_38150.
- 2-Chloro-5-methyl-cis-dienelactone <=> 2-Chloro-5-methylmaleylacetate. 2-Chloro-5-methyl-cis-dienelactone + H2O <=> 2-Chloro-5-methylmaleylacetate (R09222, EC 3.1.1.45). Catalysed by carboxymethylenebutenolidase: KJK29_38150.
- 2-Chloro-5-methylmaleylacetate <=> 5-Methylmaleylacetate. 2-Chloro-5-methylmaleylacetate + NADH + H+ <=> 5-Methylmaleylacetate + NAD+ + Hydrochloric acid (R09223, EC 1.3.1.32). Catalysed by maleylacetate reductase: KJK29_04955.
- 5-Methylmaleylacetate <=> 2-Methyl-3-oxoadipate. 5-Methylmaleylacetate + NADH + H+ <=> 2-Methyl-3-oxoadipate + NAD+ (R09224, EC 1.3.1.32). Catalysed by maleylacetate reductase: KJK29_04955.
- (S)-Limonene <=> (4S)-Limonene-1,2-epoxide. (S)-Limonene + NADH + H+ + Oxygen <=> (4S)-Limonene-1,2-epoxide + NAD+ + H2O (R09385, EC 1.14.13.107). Catalysed by limonene 1,2-monooxygenase: KJK29_13150, KJK29_13510.
- (S)-Limonene <=> (4S)-Limonene-1,2-epoxide. (S)-Limonene + NADPH + Oxygen + H+ <=> (4S)-Limonene-1,2-epoxide + NADP+ + H2O (R09389, EC 1.14.13.107). Catalysed by limonene 1,2-monooxygenase: KJK29_13150, KJK29_13510.
- (R)-Limonene <=> Limonene-1,2-epoxide. (R)-Limonene + NADPH + Oxygen + H+ <=> Limonene-1,2-epoxide + NADP+ + H2O (R09393, EC 1.14.13.107). Catalysed by limonene 1,2-monooxygenase: KJK29_13150, KJK29_13510.
- 1D-chiro-Inositol <=> 1-Keto-D-chiro-inositol. 1D-chiro-Inositol + NAD+ <=> 1-Keto-D-chiro-inositol + NADH + H+ (R09951, EC 1.1.1.369). Catalysed by myo-inositol 2-dehydrogenase / D-chiro-inositol 1-dehydrogenase: KJK29_03855, KJK29_03870, KJK29_05925.
- Methanesulfonic acid <=> Sulfite. Methanesulfonic acid + Reduced FMN + Oxygen <=> FMN + Sulfite + H2O + Formaldehyde (R10206, EC 1.14.14.34, 1.14.14.5). Catalysed by FMN reductase: ssuE (KJK29_01120), ssuE (KJK29_37495); alkanesulfonate monooxygenase: KJK29_01070, KJK29_01110, KJK29_37155.
- 2-Aminoethylphosphonate <=> Phosphonoacetaldehyde. 2-Aminoethylphosphonate + Oxygen + H2O <=> Phosphonoacetaldehyde + Ammonia + Hydrogen peroxide (R13389, EC 1.5.3.27). Catalysed by 2-(methylaminoethyl)phosphonate oxidase: KJK29_34130.
- 3,24-Dioxocholest-4-en-26-oyl-CoA <=> 3-Oxochol-4-en-24-oyl-CoA. 3,24-Dioxocholest-4-en-26-oyl-CoA + CoA <=> 3-Oxochol-4-en-24-oyl-CoA + Propanoyl-CoA (R13467, EC 2.3.1.16). Catalysed by acetyl-CoA acyltransferase: KJK29_27045, KJK29_28845, KJK29_07540, KJK29_32795.
- (22S)-Hydroxy-3-oxochol-4-en-24-oyl-CoA <=> 3,22-Dioxochol-4-en-24-oyl-CoA. (22S)-Hydroxy-3-oxochol-4-en-24-oyl-CoA + NAD+ <=> 3,22-Dioxochol-4-en-24-oyl-CoA + NADH + H+ (R13470, EC 1.1.1.-). Catalysed by (22S)-hydroxy-3-oxochol-4-en-24-oyl-CoA dehydrogenase: KJK29_27205.
- 3,22-Dioxochol-4-en-24-oyl-CoA <=> 3-Oxopregnene-20-carboxyl-CoA. 3,22-Dioxochol-4-en-24-oyl-CoA + CoA <=> 3-Oxopregnene-20-carboxyl-CoA + Acetyl-CoA (R13471, EC 2.3.1.16). Catalysed by acetyl-CoA acyltransferase: KJK29_27045, KJK29_28845, KJK29_07540, KJK29_32795.
- 3-Oxo-4,17-pregnadiene-20-carboxyl-CoA <=> 17-Hydroxy-3-oxo-4-pregnene-20-carboxyl-CoA. 3-Oxo-4,17-pregnadiene-20-carboxyl-CoA + H2O <=> 17-Hydroxy-3-oxo-4-pregnene-20-carboxyl-CoA (R13473, EC 4.2.1.-). Catalysed by 3-oxo-4,17-pregnadiene-20-carboxyl-CoA hydratase alpha subunit: KJK29_19300; 3-oxo-4,17-pregnadiene-20-carboxyl-CoA hydratase beta subunit: KJK29_19305.
- 17-Hydroxy-3-oxo-4-pregnene-20-carboxyl-CoA <=> Androstenedione. 17-Hydroxy-3-oxo-4-pregnene-20-carboxyl-CoA <=> Androstenedione + Propanoyl-CoA (R13474, EC 4.1.3.-). Catalysed by 17-hydroxy-3-oxo-4-pregnene-20-carboxyl-CoA lyase: KJK29_19310.
- (2E)-3-[(3aS,4S,5R,7aS)-5-Hydroxy-7a-methyl-1-oxooctahydro-1H-inden-4-yl]prop-2-enoyl-CoA <=> 3-[(3aS,4S,5R,7aS)-5-Hydroxy-7a-methyl-1-oxooctahydro-1H-inden-4-yl]-3-hydroxypropanoyl-CoA. (2E)-3-[(3aS,4S,5R,7aS)-5-Hydroxy-7a-methyl-1-oxooctahydro-1H-inden-4-yl]prop-2-enoyl-CoA + H2O <=> 3-[(3aS,4S,5R,7aS)-5-Hydroxy-7a-methyl-1-oxooctahydro-1H-inden-4-yl]-3-hydroxypropanoyl-CoA (R13477, EC 4.2.1.-). Catalysed by enoyl-CoA hydratase: KJK29_04725, KJK29_30795.
- 3-[(3aS,4S,5R,7aS)-5-Hydroxy-7a-methyl-1-oxooctahydro-1H-inden-4-yl]-3-oxopropanoyl-CoA <=> (3aS,4S,5R,7aS)-5-Hydroxy-7a-methyl-1-oxooctahydro-1H-indene-4-carboxyl-CoA + Acetyl-CoA. 3-[(3aS,4S,5R,7aS)-5-Hydroxy-7a-methyl-1-oxooctahydro-1H-inden-4-yl]-3-oxopropanoyl-CoA + CoA <=> (3aS,4S,5R,7aS)-5-Hydroxy-7a-methyl-1-oxooctahydro-1H-indene-4-carboxyl-CoA + Acetyl-CoA (R13479, EC 2.3.1.16). Catalysed by acetyl-CoA acyltransferase: KJK29_27045, KJK29_28845, KJK29_07540, KJK29_32795.
- (3aS,4S,5R,7aS)-5-Hydroxy-7a-methyl-1-oxooctahydro-1H-indene-4-carboxyl-CoA <=> (7aS)-7a-Methyl-1,5-dioxo-2,3,5,6,7,7a-hexahydro-1H-indene-4-carboxyl-CoA (R13480). Catalysed by hydroxylacyl dehydrogenase: KJK29_28835; acyl-CoA dehydrogenase: KJK29_28850.
- (3R)-2-(2-carboxyethyl)-3-methyl-6-oxocyclohex-1-ene-1-carboxyl-CoA <=> 9-Carboxy-6-methyl-3,7-dioxononanoyl-CoA. (3R)-2-(2-carboxyethyl)-3-methyl-6-oxocyclohex-1-ene-1-carboxyl-CoA + H2O <=> 9-Carboxy-6-methyl-3,7-dioxononanoyl-CoA (R13482, EC 4.1.-.-). Catalysed by COCHEA-CoA hydrolase alpha subunit: KJK29_28860; COCHEA-CoA hydrolase beta subunit: KJK29_28855.
- 9-Carboxy-6-methyl-3,7-dioxononanoyl-CoA <=> 7-Carboxy-4-methyl-5-oxoheptanoyl-CoA. 9-Carboxy-6-methyl-3,7-dioxononanoyl-CoA + CoA <=> 7-Carboxy-4-methyl-5-oxoheptanoyl-CoA + Acetyl-CoA (R13483, EC 2.3.1.16). Catalysed by acetyl-CoA acyltransferase: KJK29_27045, KJK29_28845, KJK29_07540, KJK29_32795.

Other genes on the map
- KJK29_04360: CoA transferase [K01796; EC 5.1.99.4]
- sfnG (KJK29_01125): dimethyl sulfone monooxygenase SfnG [K17228; EC 1.14.14.35]
- KJK29_27195: MaoC family dehydratase N-terminal domain-containing protein [K28218; EC 4.2.1.-]
- KJK29_21385: acyl-CoA dehydrogenase family protein [K28222; EC 1.3.99.-]
- KJK29_28875: SDR family oxidoreductase [K28225; EC 1.1.-.-]
- KJK29_28865: enoyl-CoA hydratase family protein [K28227; EC 4.1.-.-]
- KJK29_28830: acyl-CoA dehydrogenase family protein [K28230; EC 1.3.99.-]
- KJK29_28825: acyl-CoA/acyl-ACP dehydrogenase [K28231; EC 1.3.99.-]

Modules complete in this genome
- Ectoine biosynthesis, aspartate => ectoine (M00033)
- Pentose phosphate pathway (Pentose phosphate cycle) (M00004)
- Pentose phosphate pathway, oxidative phase, glucose-6P => ribulose-5P (M00006)
- Pentose phosphate pathway, non-oxidative phase, fructose-6P => ribose-5P (M00007)
- Assimilatory sulfate reduction, sulfate => H2S (M00176)
- Phosphate acetyltransferase-acetate kinase pathway, acetyl-CoA => acetate (M00579)
- CAM (Crassulacean acid metabolism), dark (M00168)
- Methylcitrate cycle (M00982)
